ModelinRefCondition (SystemsBioinformatics/cbmpy): Vitamin B6 metabolism
Organism: Synechocystis sp. PCC 6803
5 reactions and 2 genes.

- O2 + Pyridoxine ⇌ Hydrogen peroxide + Pyridoxal in the cytosol. pyridoxine oxidase (EC 1.4.3.5), encoded by sll1440.
- 0.5 O2 + 2 H2O + Ammonium + Pyridoxal ⇌ 2 Hydrogen peroxide + Pyridoxamine in the cytosol. pyridoxal oxidase (EC 1.4.3.5), encoded by sll1440.
- O2 + H2O + Pyridoxamine 5'-phosphate → Ammonium + Hydrogen peroxide + Pyridoxal 5'-phosphate in the cytosol. pyridoxamine 5'-phosphate oxidase (EC 1.4.3.5), encoded by sll1440.
- O2 + Pyridoxine 5'-phosphate ⇌ Hydrogen peroxide + Pyridoxal 5'-phosphate in the cytosol. pyridoxine 5'-phosphate oxidase (EC 1.4.3.5), encoded by sll1440.
- NAD+ + 1-deoxy-D-xylulose 5-phosphate + O-Phospho-4-hydroxy-L-threonine → H+ + NADH + CO2 + 2 H2O + Phosphate + Pyridoxine 5'-phosphate in the cytosol. Pyridoxine 5'-phosphate synthase (EC 1.1.1.262), encoded by sll0660.